One subsystem of 1403335.5 (emmamglass/PATHGENN), a genome-scale metabolic model of Porphyromonas gingivalis 381: 3 reactions and 3 genes.
The model file names no subsystems; reactions are grouped by the subsystem or pathway that their identifiers have in BiGG, VMH, KEGG or MetaCyc, so a group may be only a fragment of its pathway.
The model names genes by KEGG entries, such as pgn:PGN_0739. These are probably homologs, not this organism's own genes.

1. Glutamate Racemase, EC 5.1.1.3
   L-Glutamate <=> D-Glutamate  (cytosol)
   Genes: pgn:PGN_0739

2. UDP-N-acetylmuramoyl-L-alanine:D-glutamate ligase(ADP-forming), EC 6.3.2.9
   UDP-N-acetylmuramoyl-L-alanine + D-Glutamate + ATP => UDP-N-acetylmuramoyl-L-alanyl-D-glutamate + ADP + Phosphate + H+  (cytosol)
   Genes: pgn:PGN_0625

3. UDP-N-acetylmuramate:L-alanine ligase (ADP-forming), EC 6.3.2.8
   UDP-MurNAc + ATP + L-Alanine => ADP + Phosphate + H+ + UDP-N-acetylmuramoyl-L-alanine  (cytosol)
   Genes: pgn:PGN_0628

Genes: pgn:PGN_0625, pgn:PGN_0739, pgn:PGN_0628

Subsystem: D-Glutamine and D-glutamate metabolism